Pathway: Phenylalanine metabolism - Dyella sp. M7H15-1
KEGG pathway dye00360
Organism: Dyella sp. M7H15-1 (Prokaryotes > Bacteria > other Gammaproteobacteria > Dyella)
Genes are placed on KEGG's reference pathway by orthology. The organism may not use every step.
Class: Metabolism > Amino acid metabolism

[Reactions]
- trans-Cinnamate => cis-3-(3-Carboxyethenyl)-3,5-cyclohexadiene-1,2-diol. trans-Cinnamate + Oxygen + NADH + H+ <=> cis-3-(3-Carboxyethenyl)-3,5-cyclohexadiene-1,2-diol + NAD+ (R06783, EC 1.14.12.19). Catalysed by 3-phenylpropionate/trans-cinnamate dioxygenase ferredoxin component: EO087_15510.
- Phenylpropanoate => cis-3-(Carboxy-ethyl)-3,5-cyclo-hexadiene-1,2-diol. Phenylpropanoate + Oxygen + NADH + H+ <=> cis-3-(Carboxy-ethyl)-3,5-cyclo-hexadiene-1,2-diol + NAD+ (R06782, EC 1.14.12.19). Catalysed by 3-phenylpropionate/trans-cinnamate dioxygenase ferredoxin component: EO087_15510.
- Phenylpyruvate <=> L-Phenylalanine. L-Phenylalanine + 2-Oxoglutarate <=> Phenylpyruvate + L-Glutamate (R00694, EC 2.6.1.1, 2.6.1.57, 2.6.1.9). Catalysed by aspartate aminotransferase: EO087_04980; histidinol-phosphate aminotransferase: EO087_06550; aromatic-amino-acid transaminase: EO087_11165.
- D-Phenylalanine => Phenylpyruvate. D-Phenylalanine + H2O + Quinone <=> Phenylpyruvate + Ammonia + Hydroquinone (R01374, EC 1.4.5.1). Catalysed by D-amino-acid dehydrogenase: EO087_08425.
- Phenylpyruvate => 2-Hydroxyphenylacetate. Phenylpyruvate + Oxygen <=> 2-Hydroxyphenylacetate + CO2 (R01372, EC 1.13.11.27). Catalysed by 4-hydroxyphenylpyruvate dioxygenase: hppD (EO087_06465).
- L-Phenylalanine => 2-Phenylacetamide. L-Phenylalanine + Oxygen <=> 2-Phenylacetamide + CO2 (R00698, EC 1.11.1.21). Catalysed by catalase-peroxidase: katG (EO087_03950).
- L-Phenylalanine => L-Tyrosine. Tetrahydrobiopterin + L-Phenylalanine + Oxygen <=> Dihydrobiopterin + L-Tyrosine + H2O (R01795, EC 1.14.16.1). Catalysed by phenylalanine-4-hydroxylase: EO087_11935.
